One subsystem of 33025.13 (emmamglass/ProbioticsAndWomensHealth), a genome-scale metabolic model of Phascolarctobacterium faecium: 3 reactions and 3 genes.
The model file names no subsystems; reactions are grouped by the subsystem or pathway that their identifiers have in BiGG, VMH, KEGG or MetaCyc, so a group may be only a fragment of its pathway.
Identifiers like pfac:PFJ30894_00633 are KEGG genes, often of other species, which seem to stand in for this genome's matching genes.

reaction | equation | compartment | EC | gene rule | PMID
Glutamate Racemase | L-Glutamate ⇌ D-Glutamate | cytosol | 5.1.1.3 | pfac:PFJ30894_00633 | -
UDP-N-acetylmuramoyl-L-alanine:D-glutamate ligase(ADP-forming) | UDP-N-acetylmuramoyl-L-alanine + ATP + D-Glutamate → UDP-N-acetylmuramoyl-L-alanyl-D-glutamate + ADP + Phosphate + H+ | cytosol | 6.3.2.9 | pfac:PFJ30894_02056 | -
UDP-N-acetylmuramate:L-alanine ligase (ADP-forming) | ATP + L-Alanine + UDP-MurNAc → ADP + Phosphate + H+ + UDP-N-acetylmuramoyl-L-alanine | cytosol | 6.3.2.8 | pfac:PFJ30894_02054 | -

Genes: pfac:PFJ30894_02056, pfac:PFJ30894_00633, pfac:PFJ30894_02054

Subsystem: D-Glutamine and D-glutamate metabolism